A KEGG organism pathway
Organism: Limnobacter profundi (Prokaryotes > Bacteria > Betaproteobacteria > Limnobacter) (part 2 of 2)
The steps and any description are KEGG's general ones. This genome's genes are matched to them by orthology.

[Further reactions]
- trans,trans-Farnesyl diphosphate <=> di-trans,poly-cis-Undecaprenyl diphosphate. trans,trans-Farnesyl diphosphate + 8 Isopentenyl diphosphate <=> di-trans,poly-cis-Undecaprenyl diphosphate + 8 Diphosphate (R06447, EC 2.5.1.31). Catalysed by undecaprenyl diphosphate synthase: HKT17_07835.
- trans,trans-Farnesyl diphosphate <=> all-trans-Octaprenyl diphosphate. trans,trans-Farnesyl diphosphate + 5 Isopentenyl diphosphate <=> all-trans-Octaprenyl diphosphate + 5 Diphosphate (R09248, EC 2.5.1.90). Catalysed by octaprenyl-diphosphate synthase: HKT17_12855.
- S-Farnesyl protein <=> Protein C-terminal S-farnesyl-L-cysteine. S-Farnesyl protein + H2O <=> Protein C-terminal S-farnesyl-L-cysteine + Peptide (R09845, EC 3.4.24.84). Catalysed by STE24 endopeptidase: HKT17_12020.
- Acyl-carrier protein + Malonyl-CoA <=> Malonyl-[acyl-carrier protein]. Malonyl-CoA + Acyl-carrier protein <=> CoA + Malonyl-[acyl-carrier protein] (R01626, EC 2.3.1.39). Catalysed by [acyl-carrier-protein] S-malonyltransferase: fabD (HKT17_07290), HKT17_14980.
- Acetyl-CoA <=> Malonyl-CoA. ATP + Acetyl-CoA + HCO3- <=> ADP + Orthophosphate + Malonyl-CoA (R00742, EC 6.4.1.2). Catalysed by acetyl-CoA carboxylase, biotin carboxylase subunit: accC (HKT17_12630); acetyl-CoA carboxylase carboxyl transferase subunit alpha: HKT17_06090; acetyl-CoA carboxylase carboxyl transferase subunit beta: HKT17_06945; acetyl-CoA carboxylase biotin carboxyl carrier protein: HKT17_12625.
- Acetate <=> Acetyl-CoA. ATP + Acetate + CoA <=> AMP + Diphosphate + Acetyl-CoA (R00235, EC 6.2.1.1). Catalysed by acetyl-CoA synthetase: acs (HKT17_10680).
- Propanoyl-CoA + Acetyl-CoA <=> 2-Methylacetoacetyl-CoA. Propanoyl-CoA + Acetyl-CoA <=> CoA + 2-Methylacetoacetyl-CoA (R00927, EC 2.3.1.16). Catalysed by acetyl-CoA acyltransferase: HKT17_02280; acetyl-CoA acyltransferase: HKT17_10190.
- Acetaldehyde <=> Acetate. Acetaldehyde + NADP+ + H2O <=> Acetate + NADPH + H+ (R00711, EC 1.2.1.-). Catalysed by aldehyde dehydrogenase: HKT17_04245.
- Malonyl-CoA <=> Dodecanoyl-[acyl-carrier protein]. Malonyl-CoA + Acetyl-CoA <=> Dodecanoyl-[acyl-carrier protein] (R11671). Catalysed by 3-oxoacyl-[acyl-carrier protein] reductase: fabG (HKT17_07295), HKT17_10725; enoyl-[acyl-carrier protein] reductase I: fabI (HKT17_06435); [acyl-carrier-protein] S-malonyltransferase: fabD, HKT17_14980.
- L-Aspartate <=> Oxaloacetate. L-Aspartate + 2-Oxoglutarate <=> Oxaloacetate + L-Glutamate (R00355, EC 2.6.1.1). Catalysed by aspartate aminotransferase: HKT17_05345.
- Pyruvate <=> Phosphoenolpyruvate. ATP + Pyruvate + H2O <=> AMP + Phosphoenolpyruvate + Orthophosphate (R00199, EC 2.7.9.2). Catalysed by pyruvate, water dikinase: ppsA (HKT17_07765).
- Pyruvate <=> Phosphoenolpyruvate. ATP + Pyruvate <=> ADP + Phosphoenolpyruvate (R00200, EC 2.7.1.40). Catalysed by pyruvate kinase: pyk (HKT17_11655).
- Pyruvate <=> Acetyl-CoA. Pyruvate + CoA + NAD+ <=> Acetyl-CoA + CO2 + NADH + H+ (R00209, EC 1.2.1.104). Catalysed by pyruvate dehydrogenase E1 component: aceE (HKT17_06370); dihydrolipoyl dehydrogenase: lpdA; pyruvate dehydrogenase E2 component (dihydrolipoyllysine-residue acetyltransferase): aceF (HKT17_06375).
- Oxaloacetate <=> Phosphoenolpyruvate. GTP + Oxaloacetate <=> GDP + Phosphoenolpyruvate + CO2 (R00431, EC 4.1.1.32). Catalysed by phosphoenolpyruvate carboxykinase (GTP): HKT17_15395.
- Oxaloacetate <=> Phosphoenolpyruvate. ITP + Oxaloacetate <=> IDP + Phosphoenolpyruvate + CO2 (R00726, EC 4.1.1.32). Catalysed by phosphoenolpyruvate carboxykinase (GTP): HKT17_15395.
- 4-Coumarate <=> 4-Hydroxystyrene. 4-Coumarate <=> 4-Hydroxystyrene + CO2 (R02952, EC 4.1.1.102). Catalysed by flavin prenyltransferase: HKT17_13450.
- Sinapyl alcohol <=> Syringyl lignin (R03919, EC 1.11.1.21). Catalysed by catalase-peroxidase: katG (HKT17_03920).
- L-Tyrosine <=> 3-(4-Hydroxyphenyl)pyruvate. L-Tyrosine + 2-Oxoglutarate <=> 3-(4-Hydroxyphenyl)pyruvate + L-Glutamate (R00734, EC 2.6.1.1, 2.6.1.9). Catalysed by aspartate aminotransferase: HKT17_05345; histidinol-phosphate aminotransferase: HKT17_11125, HKT17_13550.
- Coniferyl alcohol <=> Guaiacyl lignin (R02596, EC 1.11.1.21). Catalysed by catalase-peroxidase: katG.
- 4-Coumaryl alcohol <=> p-Hydroxyphenyl lignin (R04007, EC 1.11.1.21). Catalysed by catalase-peroxidase: katG.
- Dimethylallyl diphosphate <=> tRNA containing 6-isopentenyladenosine. Dimethylallyl diphosphate + tRNA adenine <=> Diphosphate + tRNA containing 6-isopentenyladenosine (R01122, EC 2.5.1.75). Catalysed by tRNA dimethylallyltransferase: miaA (HKT17_11560).
- Dimethylallyl diphosphate <=> 1-Hydroxy-2-methyl-2-butenyl 4-diphosphate. Dimethylallyl diphosphate + 2 Oxidized ferredoxin + H2O <=> 1-Hydroxy-2-methyl-2-butenyl 4-diphosphate + 2 Reduced ferredoxin + 2 H+ (R08210, EC 1.17.7.4). Catalysed by 4-hydroxy-3-methylbut-2-en-1-yl diphosphate reductase: ispH.
- Menaquinone <=> Menaquinol. Menaquinone + H+ + NADH <=> Menaquinol + NAD+ (R02964, EC 1.6.5.2). Catalysed by NAD(P)H dehydrogenase (quinone): HKT17_02940, HKT17_09775; NAD(P)H dehydrogenase (quinone): HKT17_02605, wrbA (HKT17_09660).
- Phylloquinol <=> Phylloquinone. Phylloquinone + NADH + H+ <=> Phylloquinol + NAD+ (R03816, EC 1.6.5.2). Catalysed by NAD(P)H dehydrogenase (quinone): HKT17_02940, HKT17_09775; NAD(P)H dehydrogenase (quinone): HKT17_02605, wrbA.
- L-Valine <=> 3-Methyl-2-oxobutanoic acid. L-Valine + Pyruvate <=> 3-Methyl-2-oxobutanoic acid + L-Alanine (R01215, EC 2.6.1.66). Catalysed by alanine-synthesizing transaminase: HKT17_06265.
- 2-Oxoglutarate <=> Succinyl-CoA. 2-Oxoglutarate + CoA + NAD+ <=> Succinyl-CoA + CO2 + NADH + H+ (R08549, EC 1.2.1.105). Catalysed by 2-oxoglutarate dehydrogenase E1 component: HKT17_09120; dihydrolipoyl dehydrogenase: lpdA; 2-oxoglutarate dehydrogenase E2 component (dihydrolipoamide succinyltransferase): odhB (HKT17_09115).
- L-Glutamate <=> 2-Oxoglutarate. 2 L-Glutamate + NADP+ <=> L-Glutamine + 2-Oxoglutarate + NADPH + H+ (R00114, EC 1.4.1.13). Catalysed by glutamate synthase (NADPH) large chain: HKT17_02055; glutamate synthase (NADPH) small chain: HKT17_02060.
- L-Glutamate <=> L-Glutamyl 5-phosphate. ATP + L-Glutamate <=> ADP + L-Glutamyl 5-phosphate (R00239, EC 2.7.2.11). Catalysed by glutamate 5-kinase: HKT17_12835.
- L-Glutamate <=> N-Acetyl-L-glutamate. Acetyl-CoA + L-Glutamate <=> CoA + N-Acetyl-L-glutamate (R00259, EC 2.3.1.1). Catalysed by glutamate N-acetyltransferase / amino-acid N-acetyltransferase: argJ (HKT17_12895); amino-acid N-acetyltransferase: argA (HKT17_08200).
- N-Acetyl-L-glutamate <=> N-Acetyl-L-glutamate 5-phosphate. ATP + N-Acetyl-L-glutamate <=> ADP + N-Acetyl-L-glutamate 5-phosphate (R02649, EC 2.7.2.8). Catalysed by acetylglutamate kinase: argB (HKT17_01665).
- L-Glutamate + L-Aspartate 4-semialdehyde <=> 2-Oxoglutarate + L-2,4-Diaminobutanoate (R06977, EC 2.6.1.76). Catalysed by diaminobutyrate-2-oxoglutarate transaminase: ectB (HKT17_04665), HKT17_12270.
- Uroporphyrinogen I <=> Coproporphyrinogen I. Uroporphyrinogen I <=> Coproporphyrinogen I + 4 CO2 (R04972, EC 4.1.1.37). Catalysed by uroporphyrinogen decarboxylase: HKT17_15300.
- Heme <=> Heme O. Heme + H2O + trans,trans-Farnesyl diphosphate <=> Heme O + Diphosphate (R07411, EC 2.5.1.141). Catalysed by heme o synthase: HKT17_14360.
- Heme O <=> Heme A. Heme O + H2O + 2 Acceptor <=> Heme A + 2 Reduced acceptor (R07412, EC 1.17.99.9). Catalysed by heme a synthase: HKT17_14365.
- 3-Phospho-D-glycerate <=> 3-Phospho-D-glyceroyl phosphate. ATP + 3-Phospho-D-glycerate <=> ADP + 3-Phospho-D-glyceroyl phosphate (R01512, EC 2.7.2.3). Catalysed by phosphoglycerate kinase: HKT17_11660.
- L-Serine <=> Pyruvate. L-Serine <=> Pyruvate + Ammonia (R00220, EC 4.3.1.19). Catalysed by threonine dehydratase: ilvA (HKT17_01635).
- L-Serine <=> O-Phospho-L-serine. O-Phospho-L-serine + H2O <=> L-Serine + Orthophosphate (R00582, EC 3.1.3.3). Catalysed by phosphoserine phosphatase: serB (HKT17_09010).
- O-Phospho-L-serine <=> 3-Phosphonooxypyruvate. O-Phospho-L-serine + 2-Oxoglutarate <=> 3-Phosphonooxypyruvate + L-Glutamate (R04173, EC 2.6.1.52). Catalysed by phosphoserine aminotransferase: serC (HKT17_11135).
- L-Cystathionine <=> L-Homocysteine. L-Cystathionine + H2O <=> L-Homocysteine + Ammonia + Pyruvate (R01286, EC 4.4.1.13). Catalysed by cysteine-S-conjugate beta-lyase: HKT17_08205.
- L-Homocysteine <=> L-Methionine. 5-Methyltetrahydrofolate + L-Homocysteine <=> Tetrahydrofolate + L-Methionine (R00946, EC 2.1.1.13). Catalysed by 5-methyltetrahydrofolate--homocysteine methyltransferase: metH (HKT17_00750).
- 2-(2'-Methylthio)ethylmalic acid <=> 3-(2'-Methylthio)ethylmalic acid (R08620, EC 4.2.1.170). Catalysed by 3-isopropylmalate/(R)-2-methylmalate dehydratase large subunit: leuC.
- 2-Oxo-5-methylthiopentanoic acid <=> Homomethionine. 2-Oxo-5-methylthiopentanoic acid + L-Amino acid <=> Homomethionine + 2-Oxo acid (R08622, EC 2.6.1.-). Catalysed by branched-chain amino acid aminotransferase: HKT17_02420.
- L-Homocysteine <=> L-Methionine. 5-Methyltetrahydropteroyltri-L-glutamate + L-Homocysteine <=> Tetrahydropteroyltri-L-glutamate + L-Methionine (R04405, EC 2.1.1.14). Catalysed by 5-methyltetrahydropteroyltriglutamate--homocysteine methyltransferase: metE (HKT17_08390).
- D-Glycerate <=> 2-Phospho-D-glycerate. D-Glycerate + ATP <=> 2-Phospho-D-glycerate + ADP (R08572, EC 2.7.1.165). Catalysed by glycerate 2-kinase: HKT17_13015.
- 2-Phospho-D-glycerate <=> Phosphoenolpyruvate. 2-Phospho-D-glycerate <=> Phosphoenolpyruvate + H2O (R00658, EC 4.2.1.11). Catalysed by enolase 1/2/3: eno (HKT17_05955).
- 2-Phospho-D-glycerate <=> 3-Phospho-D-glycerate (R01518, EC 5.4.2.11). Catalysed by 2,3-bisphosphoglycerate-dependent phosphoglycerate mutase: gpmA (HKT17_14455); 2,3-bisphosphoglycerate-dependent phosphoglycerate mutase: HKT17_11850.
- Ammonia <=> L-Glutamine. L-Glutamine + H2O <=> L-Glutamate + Ammonia (R00256, EC 6.3.5.5). Catalysed by carbamoyl-phosphate synthase large subunit: carB; carbamoyl-phosphate synthase small subunit: carA.
- L-Proline <=> (S)-1-Pyrroline-5-carboxylate. L-Proline + NAD+ <=> (S)-1-Pyrroline-5-carboxylate + NADH + H+ (R01248, EC 1.5.1.2). Catalysed by pyrroline-5-carboxylate reductase: HKT17_11025.
- L-Proline <=> (S)-1-Pyrroline-5-carboxylate. L-Proline + NADP+ <=> (S)-1-Pyrroline-5-carboxylate + NADPH + H+ (R01251, EC 1.5.1.2). Catalysed by pyrroline-5-carboxylate reductase: HKT17_11025.
- L-Proline <=> (S)-1-Pyrroline-5-carboxylate. L-Proline + Quinone <=> (S)-1-Pyrroline-5-carboxylate + Hydroquinone (R01253, EC 1.5.5.2). Catalysed by RHH-type transcriptional regulator, proline utilization regulon repressor / proline dehydrogenase / delta 1-pyrroline-5-carboxylate dehydrogenase: HKT17_02245.
- ATP + Glycerol <=> ADP + sn-Glycerol 3-phosphate (R00847, EC 2.7.1.30). Catalysed by glycerol kinase: glpK (HKT17_08765).
- CDP-diacylglycerol <=> Phosphatidylserine. CDP-diacylglycerol + L-Serine <=> CMP + Phosphatidylserine (R01800, EC 2.7.8.8). Catalysed by CDP-diacylglycerol---serine O-phosphatidyltransferase: pssA (HKT17_05810).
- Phosphatidylserine <=> Phosphatidylethanolamine. Phosphatidylserine <=> Phosphatidylethanolamine + CO2 (R02055, EC 4.1.1.65). Catalysed by phosphatidylserine decarboxylase: HKT17_05805, psd (HKT17_08345).
- Phosphatidate <=> CDP-diacylglycerol. CTP + Phosphatidate <=> Diphosphate + CDP-diacylglycerol (R01799, EC 2.7.7.41). Catalysed by phosphatidate cytidylyltransferase: HKT17_07830.
- Phosphatidate <=> 1-Acyl-sn-glycerol 3-phosphate. Phosphatidate + CoA <=> 1-Acyl-sn-glycerol 3-phosphate + Acyl-CoA (R02241, EC 2.3.1.51). Catalysed by 1-acyl-sn-glycerol-3-phosphate acyltransferase: HKT17_02865, HKT17_11710.
- Links Triacylglycerol and 1,2-Diacyl-sn-glycerol. Triacylglycerol + CoA <=> 1,2-Diacyl-sn-glycerol + Acyl-CoA (R02251, EC 2.3.1.20). Catalysed by wax synthase / diacylglycerol O-acyltransferase: HKT17_01440, HKT17_11750.
- Phosphatidylcholine <=> (9Z,12Z,15Z)-Octadecatrienoic acid. Phosphatidylcholine + H2O <=> 1-Acyl-sn-glycero-3-phosphocholine + (9Z,12Z,15Z)-Octadecatrienoic acid (R07859, EC 3.1.1.4). Catalysed by phospholipase A1/A2: HKT17_01505.
- Phosphatidylcholine <=> (9Z,12Z,15Z)-Octadecatrienoic acid. Phosphatidylcholine + H2O <=> 2-Acyl-sn-glycero-3-phosphocholine + (9Z,12Z,15Z)-Octadecatrienoic acid (R07860, EC 3.1.1.32). Catalysed by phospholipase A1/A2: HKT17_01505.
- ADP <=> ATP. ATP + NDP <=> ADP + Nucleoside triphosphate (R00331, EC 2.7.4.6). Catalysed by nucleoside-diphosphate kinase: ndk (HKT17_06825).
- L-Glutamate 5-semialdehyde <=> L-Glutamyl 5-phosphate. L-Glutamate 5-semialdehyde + Orthophosphate + NADP+ <=> L-Glutamyl 5-phosphate + NADPH + H+ (R03313, EC 1.2.1.41). Catalysed by glutamate-5-semialdehyde dehydrogenase: HKT17_10995.
- N-Acetyl-L-glutamate 5-semialdehyde <=> N-Acetyl-L-glutamate 5-phosphate. N-Acetyl-L-glutamate 5-semialdehyde + Orthophosphate + NADP+ <=> N-Acetyl-L-glutamate 5-phosphate + NADPH + H+ (R03443, EC 1.2.1.38). Catalysed by N-acetyl-gamma-glutamyl-phosphate reductase: HKT17_11535.
- S-Adenosylmethioninamine + Putrescine <=> Spermidine. S-Adenosylmethioninamine + Putrescine <=> 5'-Methylthioadenosine + Spermidine (R01920, EC 2.5.1.16). Catalysed by spermidine synthase: HKT17_08340.
- L-Ornithine <=> L-Proline. L-Ornithine <=> L-Proline + Ammonia (R00671, EC 4.3.1.12). Catalysed by ornithine cyclodeaminase: HKT17_02235.
- sn-Glycerol 3-phosphate <=> Glycerone phosphate. sn-Glycerol 3-phosphate + NAD+ <=> Glycerone phosphate + NADH + H+ (R00842, EC 1.1.1.94). Catalysed by glycerol-3-phosphate dehydrogenase (NAD(P)+): HKT17_14435.
- sn-Glycerol 3-phosphate <=> Glycerone phosphate. sn-Glycerol 3-phosphate + NADP+ <=> Glycerone phosphate + NADPH + H+ (R00844, EC 1.1.1.94). Catalysed by glycerol-3-phosphate dehydrogenase (NAD(P)+): HKT17_14435.
- sn-Glycerol 3-phosphate <=> Glycerone phosphate. sn-Glycerol 3-phosphate + FAD <=> Glycerone phosphate + FADH2 (R00848, EC 1.1.5.3). Catalysed by glycerol-3-phosphate dehydrogenase: HKT17_08760; glycerol-3-phosphate dehydrogenase subunit C: HKT17_01065.
- sn-Glycerol 3-phosphate <=> 1-Acyl-sn-glycerol 3-phosphate. Acyl phosphate + sn-Glycerol 3-phosphate <=> 1-Acyl-sn-glycerol 3-phosphate + Orthophosphate (R12241, EC 2.3.1.275). Catalysed by acyl phosphate:glycerol-3-phosphate acyltransferase: plsY (HKT17_12510).
- D-Ribulose 5-phosphate <=> D-Xylulose 5-phosphate (R01529, EC 5.1.3.1). Catalysed by ribulose-phosphate 3-epimerase: rpe (HKT17_13120).
- 2-Polyprenyl-6-methoxyphenol <=> 2-Polyprenyl-6-methoxy-1,4-benzoquinone. 2-Polyprenyl-6-methoxyphenol + Oxygen <=> 2-Polyprenyl-6-methoxy-1,4-benzoquinone + H2O (R08773, EC 1.14.13.-). Catalysed by 2-octaprenyl-6-methoxyphenol hydroxylase: HKT17_12045.
- 2-Polyprenyl-6-methoxy-1,4-benzoquinone <=> 2-Polyprenyl-3-methyl-6-methoxy-1,4-benzoquinone. 2-Polyprenyl-6-methoxy-1,4-benzoquinone + S-Adenosyl-L-methionine <=> 2-Polyprenyl-3-methyl-6-methoxy-1,4-benzoquinone + S-Adenosyl-L-homocysteine (R08774). Catalysed by demethylmenaquinone methyltransferase / 2-methoxy-6-polyprenyl-1,4-benzoquinol methylase: ubiE.
- 2-Polyprenyl-3-methyl-6-methoxy-1,4-benzoquinone <=> 2-Polyprenyl-3-methyl-5-hydroxy-6-methoxy-1,4-benzoquinone. 2-Polyprenyl-3-methyl-6-methoxy-1,4-benzoquinone + Reduced acceptor + Oxygen <=> 2-Polyprenyl-3-methyl-5-hydroxy-6-methoxy-1,4-benzoquinone + Acceptor + H2O (R08775, EC 1.14.13.-). Catalysed by 3-demethoxyubiquinol 3-hydroxylase: HKT17_09980, coq7.
- D-Fructose 1,6-bisphosphate <=> Glycerone phosphate + D-Glyceraldehyde 3-phosphate (R01068, EC 4.1.2.13). Catalysed by fructose-bisphosphate aldolase, class II: HKT17_11650.
- D-Glyceraldehyde 3-phosphate <=> Glycerone phosphate (R01015, EC 5.3.1.1). Catalysed by triosephosphate isomerase (TIM): HKT17_05835.
- D-Glyceraldehyde 3-phosphate <=> 3-Phospho-D-glyceroyl phosphate. D-Glyceraldehyde 3-phosphate + Orthophosphate + NAD+ <=> 3-Phospho-D-glyceroyl phosphate + NADH + H+ (R01061, EC 1.2.1.12). Catalysed by glyceraldehyde 3-phosphate dehydrogenase (phosphorylating): gap (HKT17_11675).
- D-Glyceraldehyde 3-phosphate + D-Fructose 6-phosphate <=> D-Erythrose 4-phosphate + D-Xylulose 5-phosphate. D-Fructose 6-phosphate + D-Glyceraldehyde 3-phosphate <=> D-Erythrose 4-phosphate + D-Xylulose 5-phosphate (R01067, EC 2.2.1.1). Catalysed by transketolase: tkt (HKT17_11680).
- D-Glyceraldehyde 3-phosphate + Sedoheptulose 7-phosphate <=> D-Xylulose 5-phosphate + D-Ribose 5-phosphate. Sedoheptulose 7-phosphate + D-Glyceraldehyde 3-phosphate <=> D-Ribose 5-phosphate + D-Xylulose 5-phosphate (R01641, EC 2.2.1.1). Catalysed by transketolase: tkt.
- D-Ribose 5-phosphate <=> 5-Phospho-alpha-D-ribose 1-diphosphate. ATP + D-Ribose 5-phosphate <=> AMP + 5-Phospho-alpha-D-ribose 1-diphosphate (R01049, EC 2.7.6.1). Catalysed by ribose-phosphate pyrophosphokinase: HKT17_13740.
- D-Ribose 5-phosphate <=> D-Ribulose 5-phosphate (R01056, EC 5.3.1.6). Catalysed by ribose 5-phosphate isomerase A: rpiA (HKT17_06385).
- D-Glyceraldehyde 3-phosphate + Sedoheptulose 7-phosphate <=> D-Erythrose 4-phosphate + D-Fructose 6-phosphate. Sedoheptulose 7-phosphate + D-Glyceraldehyde 3-phosphate <=> D-Erythrose 4-phosphate + D-Fructose 6-phosphate (R08575, EC 2.2.1.2). Catalysed by transaldolase: tal (HKT17_03265).
- D-Fructose 6-phosphate <=> D-Fructose 1,6-bisphosphate. D-Fructose 1,6-bisphosphate + H2O <=> D-Fructose 6-phosphate + Orthophosphate (R00762, EC 3.1.3.11). Catalysed by fructose-1,6-bisphosphatase I: HKT17_11430.
- 2-Oxoadipate <=> Glutaryl-CoA. 2-Oxoadipate + CoA + NAD+ <=> Glutaryl-CoA + CO2 + NADH + H+ (R01933, EC 1.2.1.-). Catalysed by dihydrolipoyl dehydrogenase: lpdA; 2-oxoglutarate dehydrogenase E2 component (dihydrolipoamide succinyltransferase): odhB.
- Indole <=> L-Tryptophan. L-Serine + Indole <=> L-Tryptophan + H2O (R00674, EC 4.2.1.20). Catalysed by tryptophan synthase alpha chain: HKT17_06940; tryptophan synthase beta chain: trpB.
- L-Arginine <=> Urea + L-Ornithine. L-Arginine + H2O <=> L-Ornithine + Urea (R00551, EC 3.5.3.1). Catalysed by arginase: rocF (HKT17_02240).
- L-Arginine <=> Agmatine. L-Arginine <=> Agmatine + CO2 (R00566, EC 4.1.1.19). Catalysed by arginine decarboxylase: HKT17_08210.
- Prephenate <=> 3-(4-Hydroxyphenyl)pyruvate. Prephenate + NAD+ <=> 3-(4-Hydroxyphenyl)pyruvate + CO2 + NADH + H+ (R01728, EC 1.3.1.12). Catalysed by prephenate dehydrogenase: HKT17_11120.
- Isocitrate <=> Oxalosuccinate. Isocitrate + NADP+ <=> Oxalosuccinate + NADPH + H+ (R01899, EC 1.1.1.42). Catalysed by isocitrate dehydrogenase: icd (HKT17_10845).
- Oxalosuccinate <=> 2-Oxoglutarate. Oxalosuccinate <=> 2-Oxoglutarate + CO2 (R00268, EC 1.1.1.42). Catalysed by isocitrate dehydrogenase: icd.
- (S)-Malate <=> Fumarate. (S)-Malate <=> Fumarate + H2O (R01082, EC 4.2.1.2). Catalysed by fumarate hydratase, class I: HKT17_10690.
- D-Glucose 1-phosphate <=> alpha-D-Glucose 6-phosphate (R00959, EC 5.4.2.2). Catalysed by phosphomannomutase / phosphoglucomutase: HKT17_02875.
- alpha-D-Glucose 6-phosphate <=> beta-D-Glucose 6-phosphate (R02739, EC 5.3.1.9). Catalysed by glucose-6-phosphate isomerase: HKT17_04125.
- beta-D-Glucose 6-phosphate <=> D-Glucono-1,5-lactone 6-phosphate. beta-D-Glucose 6-phosphate + NADP+ <=> D-Glucono-1,5-lactone 6-phosphate + NADPH + H+ (R02736, EC 1.1.1.363, 1.1.1.49). Catalysed by glucose-6-phosphate 1-dehydrogenase: zwf (HKT17_00370).
- beta-D-Glucose 6-phosphate <=> D-Glucono-1,5-lactone 6-phosphate. beta-D-Glucose 6-phosphate + NAD+ <=> D-Glucono-1,5-lactone 6-phosphate + NADH + H+ (R10907, EC 1.1.1.363). Catalysed by glucose-6-phosphate 1-dehydrogenase: zwf.
- alpha-D-Glucose 6-phosphate <=> beta-D-Fructose 6-phosphate (R02740, EC 5.3.1.9). Catalysed by glucose-6-phosphate isomerase: HKT17_04125.
- alpha-D-Glucose 6-phosphate <=> D-Fructose 6-phosphate (R13199, EC 5.3.1.9). Catalysed by glucose-6-phosphate isomerase: HKT17_04125.
- D-Glucose 1-phosphate <=> D-Glucose 6-phosphate (R08639, EC 5.4.2.2). Catalysed by phosphomannomutase / phosphoglucomutase: HKT17_02875.
- D-Glucose 6-phosphate <=> D-Fructose 6-phosphate (R00771, EC 5.3.1.9). Catalysed by glucose-6-phosphate isomerase: HKT17_04125.
- 1D-myo-Inositol 3-phosphate <=> myo-Inositol. 1D-myo-Inositol 3-phosphate + H2O <=> myo-Inositol + Orthophosphate (R01187, EC 3.1.3.25). Catalysed by myo-inositol-1(or 4)-monophosphatase: HKT17_06045.
- L-Homoserine <=> O-Succinyl-L-homoserine. Succinyl-CoA + L-Homoserine <=> CoA + O-Succinyl-L-homoserine (R01777, EC 2.3.1.46). Catalysed by homoserine O-acetyltransferase/O-succinyltransferase: HKT17_01120.
- Succinate <=> Succinyl-CoA. ATP + Succinate + CoA <=> ADP + Orthophosphate + Succinyl-CoA (R00405, EC 6.2.1.5). Catalysed by succinyl-CoA synthetase alpha subunit: sucD (HKT17_11450); succinyl-CoA synthetase beta subunit: sucC (HKT17_11455).
- Succinate <=> Fumarate. Quinone + Succinate <=> Hydroquinone + Fumarate (R02164, EC 1.3.5.1). Catalysed by succinate dehydrogenase flavoprotein subunit: HKT17_09145; succinate dehydrogenase iron-sulfur subunit: HKT17_09140; succinate dehydrogenase cytochrome b subunit: sdhC (HKT17_09155); succinate dehydrogenase membrane anchor subunit: sdhD (HKT17_09150).
- L-Threonine <=> 2-Oxobutanoate. L-Threonine <=> 2-Oxobutanoate + Ammonia (R00996, EC 4.3.1.19). Catalysed by threonine dehydratase: ilvA.
- beta-Citronellol <=> (R)-(+)-Citronellal. beta-Citronellol + NAD+ <=> (R)-(+)-Citronellal + NADH + H+ (R10125, EC 1.1.1.-). Catalysed by citronellol/citronellal dehydrogenase: HKT17_00925; citronellol/citronellal dehydrogenase: HKT17_05430.
- Penicillin <=> 6-Aminopenicillanate. Penicillin + H2O <=> Carboxylate + 6-Aminopenicillanate (R02170, EC 3.5.1.11). Catalysed by penicillin G amidase: HKT17_13190.
- Fe-coproporphyrin III <=> Coproporphyrin III. Fe-coproporphyrin III + 2 H+ <=> Coproporphyrin III + Fe2+ (R11329, EC 4.99.1.9). Catalysed by protoporphyrin/coproporphyrin ferrochelatase: HKT17_09390.
- Aminofructose 6-phosphate <=> Iminoerythrose 4-phosphate. Aminofructose 6-phosphate + D-Ribose 5-phosphate <=> Iminoerythrose 4-phosphate + Sedoheptulose 7-phosphate (R06590, EC 2.2.1.1). Catalysed by transketolase: tkt.
- AMP <=> ADP. ATP + AMP <=> 2 ADP (R00127, EC 2.7.4.3). Catalysed by adenylate kinase: adk (HKT17_10890).
- IMP <=> 1-(5'-Phosphoribosyl)-5-formamido-4-imidazolecarboxamide. IMP + H2O <=> 1-(5'-Phosphoribosyl)-5-formamido-4-imidazolecarboxamide (R01127, EC 3.5.4.10). Catalysed by phosphoribosylaminoimidazolecarboxamide formyltransferase / IMP cyclohydrolase: purH (HKT17_11730).
- IMP <=> Xanthosine 5'-phosphate. IMP + NAD+ + H2O <=> Xanthosine 5'-phosphate + NADH + H+ (R01130, EC 1.1.1.205). Catalysed by IMP dehydrogenase: guaB (HKT17_07735).
- Xanthosine 5'-phosphate <=> Xanthosine. Xanthosine 5'-phosphate + H2O <=> Xanthosine + Orthophosphate (R02719, EC 3.1.3.5). Catalysed by 5'/3'-nucleotidase: surE (HKT17_06800).
- Xanthosine <=> Xanthine. Xanthosine + Orthophosphate <=> Xanthine + alpha-D-Ribose 1-phosphate (R02297, EC 2.4.2.1). Catalysed by purine/pyrimidine-nucleoside phosphorylase: HKT17_10250.
- L-Asparagine <=> L-Aspartate. L-Asparagine + H2O <=> L-Aspartate + Ammonia (R00485, EC 3.5.1.1). Catalysed by L-asparaginase: HKT17_07140, HKT17_08715.
- Sulfate <=> Adenylyl sulfate. ATP + Sulfate <=> Diphosphate + Adenylyl sulfate (R00529, EC 2.7.7.4). Catalysed by sulfate adenylyltransferase subunit 1: HKT17_12175; sulfate adenylyltransferase subunit 2: cysD (HKT17_12170).
- Ethanol <=> Acetaldehyde. Ethanol + NADP+ <=> Acetaldehyde + NADPH + H+ (R00746, EC 1.1.1.2). Catalysed by alcohol/geraniol dehydrogenase (NADP+): HKT17_09890.
- Ethanol <=> Acetaldehyde. Ethanol + NAD+ <=> Acetaldehyde + NADH + H+ (R00754, EC 1.1.1.1). Catalysed by S-(hydroxymethyl)glutathione dehydrogenase / alcohol dehydrogenase: HKT17_11210.
- 5-Phosphoribosylamine <=> 5-Phospho-alpha-D-ribose 1-diphosphate. 5-Phosphoribosylamine + Diphosphate + L-Glutamate <=> L-Glutamine + 5-Phospho-alpha-D-ribose 1-diphosphate + H2O (R01072, EC 2.4.2.14). Catalysed by amidophosphoribosyltransferase: purF (HKT17_06965).
- L-Leucine <=> 4-Methyl-2-oxopentanoate. L-Leucine + 2-Oxoglutarate <=> 4-Methyl-2-oxopentanoate + L-Glutamate (R01090, EC 2.6.1.42). Catalysed by branched-chain amino acid aminotransferase: HKT17_02420.
- Butanoyl-CoA <=> Crotonoyl-CoA. Butanoyl-CoA + FAD <=> FADH2 + Crotonoyl-CoA (R01175, EC 1.3.8.7). Catalysed by acyl-CoA dehydrogenase: HKT17_00905, HKT17_01010, HKT17_03940, HKT17_08360, HKT17_10200.
- Apo-[acyl-carrier protein] <=> Acyl-carrier protein. CoA + Apo-[acyl-carrier protein] <=> Adenosine 3',5'-bisphosphate + Acyl-carrier protein (R01625, EC 2.7.8.7). Catalysed by holo-[acyl-carrier protein] synthase: acpS (HKT17_07360).
- (S)-3-Hydroxybutanoyl-CoA <=> Acetoacetyl-CoA. (S)-3-Hydroxybutanoyl-CoA + NAD+ <=> Acetoacetyl-CoA + NADH + H+ (R01975, EC 1.1.1.35). Catalysed by 3-hydroxyacyl-CoA dehydrogenase / enoyl-CoA hydratase / 3-hydroxybutyryl-CoA epimerase: HKT17_13345.
- N-Acetylornithine <=> N-Acetyl-L-glutamate 5-semialdehyde. N-Acetylornithine + 2-Oxoglutarate <=> N-Acetyl-L-glutamate 5-semialdehyde + L-Glutamate (R02283, EC 2.6.1.11). Catalysed by acetylornithine/N-succinyldiaminopimelate aminotransferase: HKT17_11390.
- Long-chain acyl-CoA <=> Long-chain alcohol. Long-chain acyl-CoA + 2 NADPH + 2 H+ <=> Long-chain alcohol + 2 NADP+ + CoA (R10104, EC 1.2.1.84). Catalysed by alcohol-forming fatty acyl-CoA reductase: HKT17_06175; alcohol-forming fatty acyl-CoA reductase: HKT17_10310.
- Long-chain alcohol <=> Wax ester. Long-chain acyl-CoA + Long-chain alcohol <=> CoA + Wax ester (R13459, EC 2.3.1.75). Catalysed by wax synthase / diacylglycerol O-acyltransferase: HKT17_01440, HKT17_11750.
- (S)-3-Hydroxybutanoyl-CoA <=> Crotonoyl-CoA. (S)-3-Hydroxybutanoyl-CoA <=> Crotonoyl-CoA + H2O (R03026, EC 4.2.1.17). Catalysed by enoyl-CoA hydratase: HKT17_13065; 3-hydroxyacyl-CoA dehydrogenase / enoyl-CoA hydratase / 3-hydroxybutyryl-CoA epimerase: HKT17_13345.
- (S)-2-Methylbutanoyl-CoA <=> 2-Methylbut-2-enoyl-CoA. (S)-2-Methylbutanoyl-CoA + Acceptor <=> 2-Methylbut-2-enoyl-CoA + Reduced acceptor (R03172, EC 1.3.8.7). Catalysed by acyl-CoA dehydrogenase: HKT17_00905, HKT17_01010, HKT17_03940, HKT17_08360, HKT17_10200.
- 5-Phosphoribosylamine <=> 5'-Phosphoribosylglycinamide. ATP + 5-Phosphoribosylamine + Glycine <=> ADP + Orthophosphate + 5'-Phosphoribosylglycinamide (R04144, EC 6.3.4.13). Catalysed by phosphoribosylamine---glycine ligase: purD (HKT17_02705).
- 5'-Phosphoribosylglycinamide <=> 5'-Phosphoribosyl-N-formylglycinamide. 10-Formyltetrahydrofolate + 5'-Phosphoribosylglycinamide <=> Tetrahydrofolate + 5'-Phosphoribosyl-N-formylglycinamide (R04325, EC 2.1.2.2). Catalysed by phosphoribosylglycinamide formyltransferase 1: HKT17_10795.
- 5'-Phosphoribosyl-N-formylglycinamide <=> 2-(Formamido)-N1-(5'-phosphoribosyl)acetamidine. ATP + 5'-Phosphoribosyl-N-formylglycinamide + L-Glutamine + H2O <=> ADP + Orthophosphate + 2-(Formamido)-N1-(5'-phosphoribosyl)acetamidine + L-Glutamate (R04463, EC 6.3.5.3). Catalysed by phosphoribosylformylglycinamidine synthase: purL (HKT17_08875).
- 2-(Formamido)-N1-(5'-phosphoribosyl)acetamidine <=> Aminoimidazole ribotide. ATP + 2-(Formamido)-N1-(5'-phosphoribosyl)acetamidine <=> ADP + Orthophosphate + Aminoimidazole ribotide (R04208, EC 6.3.3.1). Catalysed by phosphoribosylformylglycinamidine cyclo-ligase: purM (HKT17_11585).
- Aminoimidazole ribotide <=> 5-Carboxyamino-1-(5-phospho-D-ribosyl)imidazole. ATP + Aminoimidazole ribotide + HCO3- <=> ADP + Orthophosphate + 5-Carboxyamino-1-(5-phospho-D-ribosyl)imidazole (R07404, EC 6.3.4.18). Catalysed by 5-(carboxyamino)imidazole ribonucleotide synthase: HKT17_11635.
- 5-Carboxyamino-1-(5-phospho-D-ribosyl)imidazole <=> 1-(5-Phospho-D-ribosyl)-5-amino-4-imidazolecarboxylate (R07405, EC 5.4.99.18). Catalysed by 5-(carboxyamino)imidazole ribonucleotide mutase: purE (HKT17_11640).
- 1-(5-Phospho-D-ribosyl)-5-amino-4-imidazolecarboxylate <=> 1-(5'-Phosphoribosyl)-5-amino-4-(N-succinocarboxamide)-imidazole. ATP + 1-(5-Phospho-D-ribosyl)-5-amino-4-imidazolecarboxylate + L-Aspartate <=> ADP + Orthophosphate + 1-(5'-Phosphoribosyl)-5-amino-4-(N-succinocarboxamide)-imidazole (R04591, EC 6.3.2.6). Catalysed by phosphoribosylaminoimidazole-succinocarboxamide synthase: HKT17_11645.
- 1-(5'-Phosphoribosyl)-5-amino-4-(N-succinocarboxamide)-imidazole <=> 1-(5'-Phosphoribosyl)-5-amino-4-imidazolecarboxamide. 1-(5'-Phosphoribosyl)-5-amino-4-(N-succinocarboxamide)-imidazole <=> Fumarate + 1-(5'-Phosphoribosyl)-5-amino-4-imidazolecarboxamide (R04559, EC 4.3.2.2). Catalysed by adenylosuccinate lyase: purB (HKT17_02515).
- 1-(5'-Phosphoribosyl)-5-amino-4-imidazolecarboxamide <=> 1-(5'-Phosphoribosyl)-5-formamido-4-imidazolecarboxamide. 10-Formyltetrahydrofolate + 1-(5'-Phosphoribosyl)-5-amino-4-imidazolecarboxamide <=> Tetrahydrofolate + 1-(5'-Phosphoribosyl)-5-formamido-4-imidazolecarboxamide (R04560, EC 2.1.2.3). Catalysed by phosphoribosylaminoimidazolecarboxamide formyltransferase / IMP cyclohydrolase: purH.
- 5'-Phosphoribosylglycinamide <=> 5'-Phosphoribosyl-N-formylglycinamide. Formate + ATP + 5'-Phosphoribosylglycinamide <=> ADP + Orthophosphate + 5'-Phosphoribosyl-N-formylglycinamide (R06974, EC 6.3.1.21). Catalysed by phosphoribosylglycinamide formyltransferase 2: purT (HKT17_07680).
- (2S,3S)-3-Hydroxy-2-methylbutanoyl-CoA <=> 2-Methylacetoacetyl-CoA. (2S,3S)-3-Hydroxy-2-methylbutanoyl-CoA + NAD+ <=> 2-Methylacetoacetyl-CoA + NADH + H+ (R04203, EC 1.1.1.35). Catalysed by 3-hydroxyacyl-CoA dehydrogenase / enoyl-CoA hydratase / 3-hydroxybutyryl-CoA epimerase: HKT17_13345.
- (2S,3S)-3-Hydroxy-2-methylbutanoyl-CoA <=> 2-Methylbut-2-enoyl-CoA. (2S,3S)-3-Hydroxy-2-methylbutanoyl-CoA <=> 2-Methylbut-2-enoyl-CoA + H2O (R04204, EC 4.2.1.17). Catalysed by enoyl-CoA hydratase: HKT17_13065; 3-hydroxyacyl-CoA dehydrogenase / enoyl-CoA hydratase / 3-hydroxybutyryl-CoA epimerase: HKT17_13345.
- 2-Octaprenyl-6-methoxy-1,4-benzoquinone <=> 2-Octaprenyl-3-methyl-6-methoxy-1,4-benzoquinone. 2-Octaprenyl-6-methoxy-1,4-benzoquinone + S-Adenosyl-L-methionine <=> 2-Octaprenyl-3-methyl-6-methoxy-1,4-benzoquinone + S-Adenosyl-L-homocysteine (R04990). Catalysed by demethylmenaquinone methyltransferase / 2-methoxy-6-polyprenyl-1,4-benzoquinol methylase: ubiE.
- Ethanol <=> Acetaldehyde. Ethanol + 2 Ferricytochrome c <=> 2 Ferrocytochrome c + Acetaldehyde + 2 H+ (R05198, EC 1.1.2.8). Catalysed by alcohol dehydrogenase (cytochrome c): HKT17_04220, HKT17_04265.
- 2-Octaprenyl-3-methyl-5-hydroxy-6-methoxy-1,4-benzoquinone <=> Ubiquinone-8. 2-Octaprenyl-3-methyl-5-hydroxy-6-methoxy-1,4-benzoquinone + S-Adenosyl-L-methionine <=> Ubiquinone-8 + S-Adenosyl-L-homocysteine (R05614, EC 2.1.1.64). Catalysed by 2-polyprenyl-6-hydroxyphenyl methylase / 3-demethylubiquinone-9 3-methyltransferase: ubiG.
- UDP-glucose <=> D-Glucose 1-phosphate. UTP + D-Glucose 1-phosphate <=> Diphosphate + UDP-glucose (R00289, EC 2.7.7.9). Catalysed by UTP--glucose-1-phosphate uridylyltransferase: galU (HKT17_07875).
- Prephytoene diphosphate <=> all-trans-Phytoene + Diphosphate (R07270, EC 2.5.1.32). Catalysed by 15-cis-phytoene synthase: HKT17_08945.
- Enzyme N6-(dihydrolipoyl)lysine + NAD+ <=> Enzyme N6-(lipoyl)lysine + NADH + H+ (R07618, EC 1.8.1.4). Catalysed by dihydrolipoyl dehydrogenase: lpdA.

[Other genes on the map]
- plsX (HKT17_07280): phosphate acyltransferase PlsX [K03621; EC 2.3.1.274]

This pathway is Biosynthesis of secondary metabolites - Limnobacter profundi.
KEGG pathway limn01110

[Modules complete in this genome]
- Valine/isoleucine biosynthesis, pyruvate => valine / 2-oxobutanoate => isoleucine (M00019)
- Shikimate pathway, phosphoenolpyruvate + erythrose-4P => chorismate (M00022)
- Tryptophan biosynthesis, chorismate => tryptophan (M00023)
- Histidine biosynthesis, PRPP => histidine (M00026)
- Glyoxylate cycle (M00012)
- Ubiquinone biosynthesis, prokaryotes, chorismate (+ polyprenyl-PP) => ubiquinol (M00117)
- Threonine biosynthesis, aspartate => homoserine => threonine (M00018)
- Heme biosynthesis, plants and bacteria, glutamate => heme (M00121)
- Leucine biosynthesis, 2-oxoisovalerate => 2-oxoisocaproate (M00432)
- dTDP-L-Rha biosynthesis, Glc-1P => dTDP-L-Rha (M00793)

[Related pathways]
- Glycolysis / Gluconeogenesis; Citrate cycle (TCA cycle); Pentose phosphate pathway; Ascorbate and aldarate metabolism; Ubiquinone and other terpenoid-quinone biosynthesis; Arginine biosynthesis; Purine metabolism; Alanine, aspartate and glutamate metabolism; Glycine, serine and threonine metabolism; Monobactam biosynthesis; Cysteine and methionine metabolism; Valine, leucine and isoleucine degradation; Valine, leucine and isoleucine biosynthesis; Lysine biosynthesis; Carbapenem biosynthesis; Histidine metabolism; Tryptophan metabolism; Phenylalanine, tyrosine and tryptophan biosynthesis; Novobiocin biosynthesis; Cyanoamino acid metabolism; Starch and sucrose metabolism; Streptomycin biosynthesis; Polyketide sugar unit biosynthesis; Acarbose and validamycin biosynthesis; Glycerophospholipid metabolism; alpha-Linolenic acid metabolism; Glyoxylate and dicarboxylate metabolism; Butanoate metabolism; Riboflavin metabolism; Pantothenate and CoA biosynthesis; Porphyrin metabolism; Terpenoid backbone biosynthesis; Carotenoid biosynthesis; Biosynthesis of various plant secondary metabolites
